Phosphatidylcholine Biosynthesis PC(16:1(9Z)/16:0) (PW132635)

Organism: Mus musculus
Category: Metabolic
Propagated by homology from PW015206

Summary
Phosphatidylcholines (PC) are a class of phospholipids that incorporate a phosphocholine headgroup into a diacylglycerol backbone. They are the most abundant phospholipid in eukaryotic cell membranes and has both structural and signalling roles. In eukaryotes, there exist two phosphatidylcholine biosynthesis pathways: the Kennedy pathway and the methylation pathway. The Kennedy pathway begins with the direct phosphorylation of free choline into phosphocholine followed by conversion into CDP-choline and subsequently phosphatidylcholine. It is the major synthesis route in animals. The methylation pathway involves the 3 successive methylations of phosphatidylethanolamine to form phosphatidylcholine. The first reaction of the Kennedy pathway involves the cytosol-localized enzyme choline/ethanolamine kinase catalyzing the conversion of choline into phosphocholine. Second, choline-phosphate cytidylyltransferase, localized to the endoplasmic reticulum membrane, catalyzes the conversion of phosphocholine to CDP-choline. Last, choline/ethanolaminephosphotransferase catalyzes phosphatidylcholine biosynthesis from CDP-choline. It requires either magnesium or manganese ions as cofactors. A parallel Kennedy pathway forms phosphatidylethanolamine from ethanolamine - the only difference being a different enzyme, ethanolamine-phosphate cytidylyltransferase, catalyzing the second step. Phosphatidylethanolamine is also synthesized from phosphatidylserine in the mitochondrial membrane by phosphatidylserine decarboxylase. Phosphatidylethanolamine funnels into the methylation pathway in which phosphatidylethanolamine N-methyltransferase (PEMT) then catalyzes three sequential N-methylation steps to convert phosphatidylethanolamine to phosphatidylcholine. PEMT uses S-adenosyl-L-methionine as a methyl donor.

Proteins
Ethanolamine-phosphate cytidylyltransferase (Pcyt2, Q922E4); Phosphatidylethanolamine N-methyltransferase (Pemt, Q61907); Phosphatidylethanolamine N-methyltransferase (Pemt, Q8R0I1); Choline-phosphate cytidylyltransferase; Choline/ethanolamine kinase; Choline/EthanolaminePhosphoTransferase

Genes in the diagram
Chka, Cept1

Metabolites
Adenosine diphosphate; Adenosine triphosphate; Carbon dioxide; CDP-Choline; CDP-ethanolamine; Choline; Cytidine monophosphate; Cytidine triphosphate; DG(16:1(9Z)/16:0/0:0); Ethanolamine; Hydrogen Ion; O-Phosphoethanolamine; PC(16:1(9Z)/16:0); PE(16:1(9Z)/16:0); PE-NMe(16:1(9Z)/16:0); PE-NMe2(16:1(9Z)/16:0); Phosphorylcholine; PS(16:1(9Z)/16:0); Pyrophosphate; S-Adenosylhomocysteine; S-Adenosylmethionine

Reactions among these elements
1. Ethanolamine + Adenosine triphosphate => O-Phosphoethanolamine + Adenosine diphosphate + Hydrogen Ion; catalysed by Choline/ethanolamine kinase (Chka)
2. Cytidine triphosphate + O-Phosphoethanolamine => Pyrophosphate + CDP-ethanolamine; catalysed by Ethanolamine-phosphate cytidylyltransferase (Pcyt2)
3. CDP-ethanolamine + DG(16:1(9Z)/16:0/0:0) => Cytidine monophosphate + PE(16:1(9Z)/16:0); catalysed by Choline/ethanolaminephosphotransferase
4. S-Adenosylmethionine + PE(16:1(9Z)/16:0) => S-Adenosylhomocysteine + PE-NMe(16:1(9Z)/16:0); catalysed by Phosphatidylethanolamine N-methyltransferase
5. PE-NMe(16:1(9Z)/16:0) + S-Adenosylmethionine => PE-NMe2(16:1(9Z)/16:0) + S-Adenosylhomocysteine; catalysed by Phosphatidylethanolamine N-methyltransferase
6. S-Adenosylmethionine + PE-NMe2(16:1(9Z)/16:0) => S-Adenosylhomocysteine + PC(16:1(9Z)/16:0); catalysed by Phosphatidylethanolamine N-methyltransferase
7. Choline + Adenosine triphosphate => Phosphorylcholine + Adenosine diphosphate; catalysed by Choline/ethanolamine kinase (Chka)
8. Phosphorylcholine + Cytidine triphosphate + Hydrogen Ion => CDP-Choline + Pyrophosphate; catalysed by Choline-phosphate cytidylyltransferase (Pcyt1a)
9. CDP-Choline + DG(16:1(9Z)/16:0/0:0) => Cytidine monophosphate + Hydrogen Ion + PC(16:1(9Z)/16:0); catalysed by Choline/ethanolaminephosphotransferase
10. PS(16:1(9Z)/16:0) => PE(16:1(9Z)/16:0) + Carbon dioxide; catalysed by Phosphatidylserine decarboxylase, phosphatidylserine decarboxylase